One subsystem of Clostridium_acetobutylicum_ATCC_824_SEED_model (yw595/SEED), a genome-scale metabolic model of Clostridium acetobutylicum ATCC 824: 6 reactions and 6 genes.

- ATP + Glycerol <=> ADP + Glycerol-3-phosphate in the cytosol. ATP:glycerol 3-phosphotransferase (EC 2.7.1.30), encoded by peg.1479.
- FAD + Glycerol-3-phosphate <=> Glycerone-phosphate + FADH2 in the cytosol. sn-Glycerol-3-phosphate:(acceptor) 2-oxidoreductase (EC 1.1.99.5), encoded by (peg.1480) or (peg.188).
- NADP + Glycerol-3-phosphate <=> NADPH + H+ + Glycerone-phosphate in the cytosol. sn-Glycerol-3-phosphate:NADP+ 2-oxidoreductase (EC 1.1.1.94), encoded by peg.1867.
- NAD + Glycerol-3-phosphate <=> NADH + H+ + Glycerone-phosphate in the cytosol. sn-Glycerol-3-phosphate:NAD+ 2-oxidoreductase (EC 1.1.1.8), encoded by peg.1867.
- H2O + Glycerophosphoethanolamine <=> Glycerol-3-phosphate + Aminoethanol in the cytosol. sn-Glycero-3-phosphoethanolamine glycerophosphohydrolase (EC 3.1.4.46), encoded by (peg.14) or (peg.599).
- H2O + Glycerophosphocholine <=> Glycerol-3-phosphate + Choline in the cytosol. sn-Glycero-3-phosphocholine glycerophosphohydrolase (EC 3.1.4.46), encoded by (peg.14) or (peg.599).

Genes: peg.1480, peg.188, peg.1479, peg.14, peg.599, peg.1867

Subsystem: Glycerol and Glycerol-3-phosphate Uptake and Utilization